Synthesis and degradation of ketone bodies in Listeria monocytogenes serotype 4a (strain M7)
Subsystem of Path2Models BMID000000142325, a genome-scale metabolic model of Listeria monocytogenes serotype 4a (strain M7). It holds 2 reactions and 2 genes.
The model assigns no subsystems; reactions are grouped by the KEGG pathway of their KEGG reaction, so a group may be only a fragment of its pathway. Arrows are two-way because the pipeline did not curate directions.

1. acetyl-CoA:acetoacetyl-CoA C-acetyltransferase (thioester-hydrolysing, carboxymethyl-forming), EC 2.3.3.10, 4.1.3.5
   H(+) + CoA + (3S)-3-hydroxy-3-methylglutaryl-CoA(5-) <-> acetoacetyl-CoA(4-) + H2O + acetyl-CoA(4-)  (intracellular)
   Genes: LMM7_1502
   KEGG R01978

2. Acetyl-CoA:acetyl-CoA C-acetyltransferase, EC 2.3.1.16, 2.3.1.9
   CoA + acetoacetyl-CoA(4-) <-> 2 acetyl-CoA(4-)  (intracellular)
   Genes: LMM7_1501
   KEGG R00238